Phycisphaera-mikurensis (paromita98/RECONSTRUCTION-OF-GENOME-SCALE-METABOLIC-MODEL): guanosine nucleotides degradation III
Organism: Phycisphaera mikurensis
29 reactions.

reaction | equation | compartment | EC | gene rule | PMID
Adenosine 5'-monophosphate phosphohydrolase | H2O + AMP => Phosphate + Adenosine | cytosol | 3.1.3.5 | - | -
Adenosine:phosphate alpha-D-ribosyltransferase | Phosphate + Adenosine <=> Adenine + Ribose 1-phosphate | cytosol | 2.4.2.1 | - | -
Deoxyadenosine:orthophosphate ribosyltransferase | Phosphate + Deoxyadenosine <=> Adenine + deoxyribose-1-phosphate | cytosol | 2.4.2.1 | - | -
Deoxyguanosine:orthophosphate ribosyltransferase | Phosphate + Deoxyguanosine <=> Guanine + deoxyribose-1-phosphate | cytosol | 2.4.2.1 | - | -
Guanine aminohydrolase | H+ + H2O + Guanine => NH3 + XAN | cytosol | 3.5.4.3 | - | -
hypoxanthine:NAD+ oxidoreductase | H2O + NAD + HYXN <=> H+ + NADH + XAN | cytosol | 1.17.1.4, 1.1.1.204 | - | -
xanthine:NAD+ oxidoreductase | H2O + NAD + XAN <=> H+ + NADH + Urate | cytosol | 1.17.1.4, 1.1.1.204 | - | -
guanosine:phosphate alpha-D-ribosyltransferase | Phosphate + Guanosine <=> Ribose 1-phosphate + Guanine | cytosol | 2.4.2.1 | - | -
inosine:phosphate alpha-D-ribosyltransferase | Phosphate + Inosine <=> Ribose 1-phosphate + HYXN | cytosol | 2.4.2.1 | - | -
Deoxyinosine:orthophosphate ribosyltransferase | Phosphate + Deoxyinosine <=> HYXN + deoxyribose-1-phosphate | cytosol | 2.4.2.1 | - | -
deoxyuridine:orthophosphate 2-deoxy-D-ribosyltransferase | Phosphate + Deoxyuridine <=> Uracil + deoxyribose-1-phosphate | cytosol | 2.4.2.1 | - | -
purine-nucleoside:phosphate ribosyltransferase | Phosphate + Nebularine <=> Ribose 1-phosphate + Purine | cytosol | 2.4.2.1 | - | -
Cytidine-5'-monophosphate phosphohydrolase | H2O + CMP => Phosphate + Cytidine | cytosol | 3.1.3.5 | - | -
Uridine 5'-monophosphate phosphohydrolase | H2O + UMP => Phosphate + Uridine | cytosol | 3.1.3.5 | - | -
Inosine 5'-monophosphate phosphohydrolase | H2O + IMP => Phosphate + Inosine | cytosol | 3.1.3.5 | - | -
Guanosine 5'-monophosphate phosphohydrolase | H2O + GMP => Phosphate + Guanosine | cytosol | 3.1.3.5 | - | -
Thymidylate 5'-phosphohydrolase | H2O + dTMP => Phosphate + Thymidine | cytosol | 3.1.3.5 | - | -
2'-Deoxycytidine 5'-monophosphate phosphohydrolase | H2O + dCMP => Phosphate + Deoxycytidine | cytosol | 3.1.3.5 | - | -
2'-Deoxyguanosine 5'-monophosphate phosphohydrolase | H2O + dGMP => Phosphate + Deoxyguanosine | cytosol | 3.1.3.5 | - | -
2'-Deoxyadenosine 5'-monophosphate phosphohydrolase | H2O + dAMP => Phosphate + Deoxyadenosine | cytosol | 3.1.3.5 | - | -
2'-Deoxyuridine 5'-monophosphate phosphohydrolase | H2O + dUMP => Phosphate + Deoxyuridine | cytosol | 3.1.3.5 | - | -
Nicotinamide ribonucleotide phosphohydrolase | H2O + Nicotinamide ribonucleotide => Phosphate + N-Ribosylnicotinamide | cytosol | 3.1.3.5 | - | -
N-Ribosylnicotinamide:orthophosphate ribosyltransferase | Phosphate + N-Ribosylnicotinamide => H+ + Ribose 1-phosphate + Nicotinamide | cytosol | 2.4.2.1 | - | -
Xanthosine 5'-phosphate phosphohydrolase | H2O + XMP => Phosphate + Xanthosine | cytosol | 3.1.3.5 | - | -
Xanthosine:orthophosphate ribosyltransferase | Phosphate + Xanthosine => Ribose 1-phosphate + XAN | cytosol | 2.4.2.1 | - | -
Nicotinate D-ribonucleotide phosphohydrolase | H2O + Nicotinate ribonucleotide => Phosphate + Nicotinate D-ribonucleoside | cytosol | 3.1.3.5 | - | -
Nicotinate D-ribonucleoside:orthophosphate ribosyltransferase | Phosphate + Nicotinate D-ribonucleoside => H+ + Ribose 1-phosphate + Niacin | cytosol | 2.4.2.1 | - | -
5'-ribonucleotide phosphohydrolase | H2O + 5'-Ribonucleotide => H+ + Phosphate + Ribonucleoside | cytosol | 3.1.3.5 | - | -
5'-nucleotidase (dIMP) | H2O + dIMP => Phosphate + Deoxyinosine | cytosol | 3.1.3.5 | - | -